A KEGG organism pathway
Organism: Psychrobacter sp. PAMC27889 (Prokaryotes > Bacteria > other Gammaproteobacteria > Psychrobacter)
Projected from a reference pathway through KEGG orthologs, so not all of it need apply to this organism.
Only part of this genome's gene assignments is listed here.

## Reactions
* Selenate => Adenylyl selenate. ATP + Selenate <=> Diphosphate + Adenylyl selenate (R04929, EC 2.7.7.4). Catalysed by sulfate adenylyltransferase: sat (E5677_06460).
* L-Selenocystathionine => Selenohomocysteine. L-Selenocystathionine + H2O <=> Selenohomocysteine + Ammonia + Pyruvate (R04941, EC 4.4.1.13). Catalysed by cysteine-S-conjugate beta-lyase: E5677_13405.
* Selenohomocysteine => L-Selenomethionine. Selenohomocysteine + 5-Methyltetrahydropteroyltri-L-glutamate <=> L-Selenomethionine + Tetrahydropteroyltri-L-glutamate (R09365, EC 2.1.1.13, 2.1.1.14). Catalysed by 5-methyltetrahydrofolate--homocysteine methyltransferase: metH (E5677_10840); 5-methyltetrahydropteroyltriglutamate--homocysteine methyltransferase: E5677_00155.
* L-Selenomethionine => Selenomethionyl-tRNA(Met). ATP + L-Selenomethionine + tRNA(Met) <=> AMP + Diphosphate + Selenomethionyl-tRNA(Met) (R04773, EC 6.1.1.10). Catalysed by methionyl-tRNA synthetase: metG (E5677_08800).
* Selenite => Hydrogen selenide. Hydrogen selenide + 3 NADP+ + 3 H2O <=> Selenite + 3 NADPH + 5 H+ (R03596, EC 1.8.1.9). Catalysed by thioredoxin reductase (NADPH): trxB (E5677_10970).
* Methylselenic acid => Methaneselenol. 2 NADPH + 2 H+ + Methylselenic acid <=> 2 NADP+ + 2 H2O + Methaneselenol (R09372, EC 1.8.1.9). Catalysed by thioredoxin reductase (NADPH): trxB.

Name of this pathway: Selenocompound metabolism - Psychrobacter sp. PAMC27889
KEGG pathway psyp00450
Class: Metabolism > Metabolism of other amino acids
